modelSCE_hLF (edkerk/pcSecYeastSpecies): Reactions with no subsystem (part 119 of 120)
Organism: Saccharomyces cerevisiae S288C
21266 reactions and 874 genes.

21189. r_YNL182C_peptide_translation
   2226 H2O + 1113 ATP + 1113 GTP + 25 Ala-tRNA(Ala) + 15 Arg-tRNA(Arg) + 42 Asn-tRNA(Asn) + 31 Asp-tRNA(Asp) + 10 Cys-tRNA(Cys) + 31 Gln-tRNA(Gln) + 34 Glu-tRNA(Glu) + 33 Gly-tRNA(Gly) + 12 His-tRNA(His) + 41 Ile-tRNA(Ile) + 62 Leu-tRNA(Leu) + 37 Lys-tRNA(Lys) + 8 Met-tRNA(Met) + 17 Phe-tRNA(Phe) + 17 Pro-tRNA(Pro) + 48 Ser-tRNA(Ser) + 36 Thr-tRNA(Thr) + 3 Trp-tRNA(Trp) + 18 Tyr-tRNA(Tyr) + 36 Val-tRNA(Val) => 2226 H+ + 2226 phosphate + 1113 ADP + 1113 GDP + 25 tRNA(Ala) + 15 tRNA(Arg) + 42 tRNA(Asn) + 31 tRNA(Asp) + 10 tRNA(Cys) + 31 tRNA(Gln) + 34 tRNA(Glu) + 33 tRNA(Gly) + 12 tRNA(His) + 41 tRNA(Ile) + 62 tRNA(Leu) + 37 tRNA(Lys) + 8 tRNA(Met) + 17 tRNA(Phe) + 17 tRNA(Pro) + 48 tRNA(Ser) + 36 tRNA(Thr) + 3 tRNA(Trp) + 18 tRNA(Tyr) + 36 tRNA(Val) + YNL182C_peptide  (cytoplasm)

21190. r_YNL224C_peptide_translation
   3074 H2O + 1537 ATP + 1537 GTP + 34 Ala-tRNA(Ala) + 44 Arg-tRNA(Arg) + 50 Asn-tRNA(Asn) + 63 Asp-tRNA(Asp) + 3 Cys-tRNA(Cys) + 20 Gln-tRNA(Gln) + 72 Glu-tRNA(Glu) + 51 Gly-tRNA(Gly) + 19 His-tRNA(His) + 49 Ile-tRNA(Ile) + 50 Leu-tRNA(Leu) + 68 Lys-tRNA(Lys) + 16 Met-tRNA(Met) + 29 Phe-tRNA(Phe) + 36 Pro-tRNA(Pro) + 71 Ser-tRNA(Ser) + 33 Thr-tRNA(Thr) + 4 Trp-tRNA(Trp) + 24 Tyr-tRNA(Tyr) + 32 Val-tRNA(Val) => 3074 H+ + 3074 phosphate + 1537 ADP + 1537 GDP + 34 tRNA(Ala) + 44 tRNA(Arg) + 50 tRNA(Asn) + 63 tRNA(Asp) + 3 tRNA(Cys) + 20 tRNA(Gln) + 72 tRNA(Glu) + 51 tRNA(Gly) + 19 tRNA(His) + 49 tRNA(Ile) + 50 tRNA(Leu) + 68 tRNA(Lys) + 16 tRNA(Met) + 29 tRNA(Phe) + 36 tRNA(Pro) + 71 tRNA(Ser) + 33 tRNA(Thr) + 4 tRNA(Trp) + 24 tRNA(Tyr) + 32 tRNA(Val) + YNL224C_peptide  (cytoplasm)

21191. r_YNL227C_peptide_translation
   2366 H2O + 1183 ATP + 1183 GTP + 33 Ala-tRNA(Ala) + 24 Arg-tRNA(Arg) + 40 Asn-tRNA(Asn) + 51 Asp-tRNA(Asp) + 6 Cys-tRNA(Cys) + 19 Gln-tRNA(Gln) + 64 Glu-tRNA(Glu) + 18 Gly-tRNA(Gly) + 10 His-tRNA(His) + 24 Ile-tRNA(Ile) + 45 Leu-tRNA(Leu) + 83 Lys-tRNA(Lys) + 8 Met-tRNA(Met) + 23 Phe-tRNA(Phe) + 11 Pro-tRNA(Pro) + 42 Ser-tRNA(Ser) + 33 Thr-tRNA(Thr) + 6 Trp-tRNA(Trp) + 24 Tyr-tRNA(Tyr) + 27 Val-tRNA(Val) => 2366 H+ + 2366 phosphate + 1183 ADP + 1183 GDP + 33 tRNA(Ala) + 24 tRNA(Arg) + 40 tRNA(Asn) + 51 tRNA(Asp) + 6 tRNA(Cys) + 19 tRNA(Gln) + 64 tRNA(Glu) + 18 tRNA(Gly) + 10 tRNA(His) + 24 tRNA(Ile) + 45 tRNA(Leu) + 83 tRNA(Lys) + 8 tRNA(Met) + 23 tRNA(Phe) + 11 tRNA(Pro) + 42 tRNA(Ser) + 33 tRNA(Thr) + 6 tRNA(Trp) + 24 tRNA(Tyr) + 27 tRNA(Val) + YNL227C_peptide  (cytoplasm)

21192. r_YNL301C_peptide_translation
   750 H2O + 375 ATP + 375 GTP + 20 Ala-tRNA(Ala) + 22 Arg-tRNA(Arg) + 6 Asn-tRNA(Asn) + 6 Asp-tRNA(Asp) + Cys-tRNA(Cys) + 4 Gln-tRNA(Gln) + 5 Glu-tRNA(Glu) + 15 Gly-tRNA(Gly) + 5 His-tRNA(His) + 8 Ile-tRNA(Ile) + 15 Leu-tRNA(Leu) + 19 Lys-tRNA(Lys) + 3 Met-tRNA(Met) + 9 Phe-tRNA(Phe) + 9 Pro-tRNA(Pro) + 9 Ser-tRNA(Ser) + 13 Thr-tRNA(Thr) + 2 Tyr-tRNA(Tyr) + 16 Val-tRNA(Val) => 750 H+ + 750 phosphate + 375 ADP + 375 GDP + 20 tRNA(Ala) + 22 tRNA(Arg) + 6 tRNA(Asn) + 6 tRNA(Asp) + tRNA(Cys) + 4 tRNA(Gln) + 5 tRNA(Glu) + 15 tRNA(Gly) + 5 tRNA(His) + 8 tRNA(Ile) + 15 tRNA(Leu) + 19 tRNA(Lys) + 3 tRNA(Met) + 9 tRNA(Phe) + 9 tRNA(Pro) + 9 tRNA(Ser) + 13 tRNA(Thr) + 2 tRNA(Tyr) + 16 tRNA(Val) + YNL301C_peptide  (cytoplasm)

21193. r_YNL302C_peptide_translation
   582 H2O + 291 ATP + 291 GTP + 14 Ala-tRNA(Ala) + 12 Arg-tRNA(Arg) + 5 Asn-tRNA(Asn) + 8 Asp-tRNA(Asp) + 8 Gln-tRNA(Gln) + 9 Glu-tRNA(Glu) + 15 Gly-tRNA(Gly) + 2 His-tRNA(His) + 10 Ile-tRNA(Ile) + 8 Leu-tRNA(Leu) + 11 Lys-tRNA(Lys) + 4 Met-tRNA(Met) + 3 Phe-tRNA(Phe) + 5 Pro-tRNA(Pro) + 10 Ser-tRNA(Ser) + 2 Thr-tRNA(Thr) + Trp-tRNA(Trp) + 6 Tyr-tRNA(Tyr) + 12 Val-tRNA(Val) => 582 H+ + 582 phosphate + 291 ADP + 291 GDP + 14 tRNA(Ala) + 12 tRNA(Arg) + 5 tRNA(Asn) + 8 tRNA(Asp) + 8 tRNA(Gln) + 9 tRNA(Glu) + 15 tRNA(Gly) + 2 tRNA(His) + 10 tRNA(Ile) + 8 tRNA(Leu) + 11 tRNA(Lys) + 4 tRNA(Met) + 3 tRNA(Phe) + 5 tRNA(Pro) + 10 tRNA(Ser) + 2 tRNA(Thr) + tRNA(Trp) + 6 tRNA(Tyr) + 12 tRNA(Val) + YNL302C_peptide  (cytoplasm)

21194. r_YNR038W_peptide_translation
   2522 H2O + 1261 ATP + 1261 GTP + 33 Ala-tRNA(Ala) + 22 Arg-tRNA(Arg) + 49 Asn-tRNA(Asn) + 34 Asp-tRNA(Asp) + 5 Cys-tRNA(Cys) + 29 Gln-tRNA(Gln) + 41 Glu-tRNA(Glu) + 22 Gly-tRNA(Gly) + 11 His-tRNA(His) + 49 Ile-tRNA(Ile) + 75 Leu-tRNA(Leu) + 45 Lys-tRNA(Lys) + 10 Met-tRNA(Met) + 22 Phe-tRNA(Phe) + 27 Pro-tRNA(Pro) + 68 Ser-tRNA(Ser) + 43 Thr-tRNA(Thr) + 2 Trp-tRNA(Trp) + 16 Tyr-tRNA(Tyr) + 27 Val-tRNA(Val) => 2522 H+ + 2522 phosphate + 1261 ADP + 1261 GDP + 33 tRNA(Ala) + 22 tRNA(Arg) + 49 tRNA(Asn) + 34 tRNA(Asp) + 5 tRNA(Cys) + 29 tRNA(Gln) + 41 tRNA(Glu) + 22 tRNA(Gly) + 11 tRNA(His) + 49 tRNA(Ile) + 75 tRNA(Leu) + 45 tRNA(Lys) + 10 tRNA(Met) + 22 tRNA(Phe) + 27 tRNA(Pro) + 68 tRNA(Ser) + 43 tRNA(Thr) + 2 tRNA(Trp) + 16 tRNA(Tyr) + 27 tRNA(Val) + YNR038W_peptide  (cytoplasm)

21195. r_YNR053C_peptide_translation
   1950 H2O + 975 ATP + 975 GTP + 27 Ala-tRNA(Ala) + 34 Arg-tRNA(Arg) + 18 Asn-tRNA(Asn) + 28 Asp-tRNA(Asp) + 5 Cys-tRNA(Cys) + 20 Gln-tRNA(Gln) + 38 Glu-tRNA(Glu) + 31 Gly-tRNA(Gly) + 10 His-tRNA(His) + 30 Ile-tRNA(Ile) + 40 Leu-tRNA(Leu) + 53 Lys-tRNA(Lys) + 7 Met-tRNA(Met) + 16 Phe-tRNA(Phe) + 23 Pro-tRNA(Pro) + 31 Ser-tRNA(Ser) + 26 Thr-tRNA(Thr) + 8 Trp-tRNA(Trp) + 12 Tyr-tRNA(Tyr) + 30 Val-tRNA(Val) => 1950 H+ + 1950 phosphate + 975 ADP + 975 GDP + 27 tRNA(Ala) + 34 tRNA(Arg) + 18 tRNA(Asn) + 28 tRNA(Asp) + 5 tRNA(Cys) + 20 tRNA(Gln) + 38 tRNA(Glu) + 31 tRNA(Gly) + 10 tRNA(His) + 30 tRNA(Ile) + 40 tRNA(Leu) + 53 tRNA(Lys) + 7 tRNA(Met) + 16 tRNA(Phe) + 23 tRNA(Pro) + 31 tRNA(Ser) + 26 tRNA(Thr) + 8 tRNA(Trp) + 12 tRNA(Tyr) + 30 tRNA(Val) + YNR053C_peptide  (cytoplasm)

21196. r_YNR054C_peptide_translation
   1270 H2O + 635 ATP + 635 GTP + 16 Ala-tRNA(Ala) + 17 Arg-tRNA(Arg) + 18 Asn-tRNA(Asn) + 23 Asp-tRNA(Asp) + Cys-tRNA(Cys) + 18 Gln-tRNA(Gln) + 37 Glu-tRNA(Glu) + 16 Gly-tRNA(Gly) + 5 His-tRNA(His) + 18 Ile-tRNA(Ile) + 20 Leu-tRNA(Leu) + 44 Lys-tRNA(Lys) + 6 Met-tRNA(Met) + 11 Phe-tRNA(Phe) + 7 Pro-tRNA(Pro) + 26 Ser-tRNA(Ser) + 12 Thr-tRNA(Thr) + 2 Trp-tRNA(Trp) + 6 Tyr-tRNA(Tyr) + 14 Val-tRNA(Val) => 1270 H+ + 1270 phosphate + 635 ADP + 635 GDP + 16 tRNA(Ala) + 17 tRNA(Arg) + 18 tRNA(Asn) + 23 tRNA(Asp) + tRNA(Cys) + 18 tRNA(Gln) + 37 tRNA(Glu) + 16 tRNA(Gly) + 5 tRNA(His) + 18 tRNA(Ile) + 20 tRNA(Leu) + 44 tRNA(Lys) + 6 tRNA(Met) + 11 tRNA(Phe) + 7 tRNA(Pro) + 26 tRNA(Ser) + 12 tRNA(Thr) + 2 tRNA(Trp) + 6 tRNA(Tyr) + 14 tRNA(Val) + YNR054C_peptide  (cytoplasm)

21197. r_YOL010W_peptide_translation
   1474 H2O + 737 ATP + 737 GTP + 22 Ala-tRNA(Ala) + 16 Arg-tRNA(Arg) + 13 Asn-tRNA(Asn) + 15 Asp-tRNA(Asp) + 4 Cys-tRNA(Cys) + 9 Gln-tRNA(Gln) + 24 Glu-tRNA(Glu) + 33 Gly-tRNA(Gly) + 5 His-tRNA(His) + 40 Ile-tRNA(Ile) + 29 Leu-tRNA(Leu) + 29 Lys-tRNA(Lys) + 9 Met-tRNA(Met) + 13 Phe-tRNA(Phe) + 18 Pro-tRNA(Pro) + 31 Ser-tRNA(Ser) + 19 Thr-tRNA(Thr) + 4 Trp-tRNA(Trp) + 9 Tyr-tRNA(Tyr) + 26 Val-tRNA(Val) => 1474 H+ + 1474 phosphate + 737 ADP + 737 GDP + 22 tRNA(Ala) + 16 tRNA(Arg) + 13 tRNA(Asn) + 15 tRNA(Asp) + 4 tRNA(Cys) + 9 tRNA(Gln) + 24 tRNA(Glu) + 33 tRNA(Gly) + 5 tRNA(His) + 40 tRNA(Ile) + 29 tRNA(Leu) + 29 tRNA(Lys) + 9 tRNA(Met) + 13 tRNA(Phe) + 18 tRNA(Pro) + 31 tRNA(Ser) + 19 tRNA(Thr) + 4 tRNA(Trp) + 9 tRNA(Tyr) + 26 tRNA(Val) + YOL010W_peptide  (cytoplasm)

21198. r_YOL038W_peptide_translation
   1022 H2O + 511 ATP + 511 GTP + 13 Ala-tRNA(Ala) + 16 Arg-tRNA(Arg) + 7 Asn-tRNA(Asn) + 13 Asp-tRNA(Asp) + 4 Cys-tRNA(Cys) + 16 Gln-tRNA(Gln) + 22 Glu-tRNA(Glu) + 15 Gly-tRNA(Gly) + 4 His-tRNA(His) + 14 Ile-tRNA(Ile) + 18 Leu-tRNA(Leu) + 19 Lys-tRNA(Lys) + 2 Met-tRNA(Met) + 6 Phe-tRNA(Phe) + 10 Pro-tRNA(Pro) + 23 Ser-tRNA(Ser) + 17 Thr-tRNA(Thr) + Trp-tRNA(Trp) + 9 Tyr-tRNA(Tyr) + 26 Val-tRNA(Val) => 1022 H+ + 1022 phosphate + 511 ADP + 511 GDP + 13 tRNA(Ala) + 16 tRNA(Arg) + 7 tRNA(Asn) + 13 tRNA(Asp) + 4 tRNA(Cys) + 16 tRNA(Gln) + 22 tRNA(Glu) + 15 tRNA(Gly) + 4 tRNA(His) + 14 tRNA(Ile) + 18 tRNA(Leu) + 19 tRNA(Lys) + 2 tRNA(Met) + 6 tRNA(Phe) + 10 tRNA(Pro) + 23 tRNA(Ser) + 17 tRNA(Thr) + tRNA(Trp) + 9 tRNA(Tyr) + 26 tRNA(Val) + YOL038W_peptide  (cytoplasm)

21199. r_YOL039W_peptide_translation
   430 H2O + 215 ATP + 215 GTP + 22 Ala-tRNA(Ala) + 3 Asn-tRNA(Asn) + 8 Asp-tRNA(Asp) + 16 Glu-tRNA(Glu) + 10 Gly-tRNA(Gly) + 5 Ile-tRNA(Ile) + 10 Leu-tRNA(Leu) + 7 Lys-tRNA(Lys) + 3 Met-tRNA(Met) + 2 Phe-tRNA(Phe) + 3 Pro-tRNA(Pro) + 8 Ser-tRNA(Ser) + 3 Thr-tRNA(Thr) + 2 Tyr-tRNA(Tyr) + 5 Val-tRNA(Val) => 430 H+ + 430 phosphate + 215 ADP + 215 GDP + 22 tRNA(Ala) + 3 tRNA(Asn) + 8 tRNA(Asp) + 16 tRNA(Glu) + 10 tRNA(Gly) + 5 tRNA(Ile) + 10 tRNA(Leu) + 7 tRNA(Lys) + 3 tRNA(Met) + 2 tRNA(Phe) + 3 tRNA(Pro) + 8 tRNA(Ser) + 3 tRNA(Thr) + 2 tRNA(Tyr) + 5 tRNA(Val) + YOL039W_peptide  (cytoplasm)

21200. r_YOL040C_peptide_translation
   574 H2O + 287 ATP + 287 GTP + 14 Ala-tRNA(Ala) + 14 Arg-tRNA(Arg) + 5 Asn-tRNA(Asn) + 2 Asp-tRNA(Asp) + 2 Gln-tRNA(Gln) + 9 Glu-tRNA(Glu) + 10 Gly-tRNA(Gly) + 4 His-tRNA(His) + 7 Ile-tRNA(Ile) + 9 Leu-tRNA(Leu) + 12 Lys-tRNA(Lys) + 9 Met-tRNA(Met) + 7 Phe-tRNA(Phe) + 9 Pro-tRNA(Pro) + 7 Ser-tRNA(Ser) + 8 Thr-tRNA(Thr) + 4 Tyr-tRNA(Tyr) + 11 Val-tRNA(Val) => 574 H+ + 574 phosphate + 287 ADP + 287 GDP + 14 tRNA(Ala) + 14 tRNA(Arg) + 5 tRNA(Asn) + 2 tRNA(Asp) + 2 tRNA(Gln) + 9 tRNA(Glu) + 10 tRNA(Gly) + 4 tRNA(His) + 7 tRNA(Ile) + 9 tRNA(Leu) + 12 tRNA(Lys) + 9 tRNA(Met) + 7 tRNA(Phe) + 9 tRNA(Pro) + 7 tRNA(Ser) + 8 tRNA(Thr) + 4 tRNA(Tyr) + 11 tRNA(Val) + YOL040C_peptide  (cytoplasm)

21201. r_YOL041C_peptide_translation
   1842 H2O + 921 ATP + 921 GTP + 35 Ala-tRNA(Ala) + 27 Arg-tRNA(Arg) + 21 Asn-tRNA(Asn) + 29 Asp-tRNA(Asp) + 4 Cys-tRNA(Cys) + 13 Gln-tRNA(Gln) + 47 Glu-tRNA(Glu) + 20 Gly-tRNA(Gly) + 7 His-tRNA(His) + 24 Ile-tRNA(Ile) + 28 Leu-tRNA(Leu) + 70 Lys-tRNA(Lys) + 5 Met-tRNA(Met) + 18 Phe-tRNA(Phe) + 13 Pro-tRNA(Pro) + 38 Ser-tRNA(Ser) + 27 Thr-tRNA(Thr) + Trp-tRNA(Trp) + 7 Tyr-tRNA(Tyr) + 26 Val-tRNA(Val) => 1842 H+ + 1842 phosphate + 921 ADP + 921 GDP + 35 tRNA(Ala) + 27 tRNA(Arg) + 21 tRNA(Asn) + 29 tRNA(Asp) + 4 tRNA(Cys) + 13 tRNA(Gln) + 47 tRNA(Glu) + 20 tRNA(Gly) + 7 tRNA(His) + 24 tRNA(Ile) + 28 tRNA(Leu) + 70 tRNA(Lys) + 5 tRNA(Met) + 18 tRNA(Phe) + 13 tRNA(Pro) + 38 tRNA(Ser) + 27 tRNA(Thr) + tRNA(Trp) + 7 tRNA(Tyr) + 26 tRNA(Val) + YOL041C_peptide  (cytoplasm)

21202. r_YOL077C_peptide_translation
   1170 H2O + 585 ATP + 585 GTP + 15 Ala-tRNA(Ala) + 16 Arg-tRNA(Arg) + 19 Asn-tRNA(Asn) + 14 Asp-tRNA(Asp) + 2 Cys-tRNA(Cys) + 14 Gln-tRNA(Gln) + 22 Glu-tRNA(Glu) + 13 Gly-tRNA(Gly) + 9 His-tRNA(His) + 18 Ile-tRNA(Ile) + 28 Leu-tRNA(Leu) + 29 Lys-tRNA(Lys) + 6 Met-tRNA(Met) + 13 Phe-tRNA(Phe) + 14 Pro-tRNA(Pro) + 23 Ser-tRNA(Ser) + 8 Thr-tRNA(Thr) + 2 Trp-tRNA(Trp) + 10 Tyr-tRNA(Tyr) + 17 Val-tRNA(Val) => 1170 H+ + 1170 phosphate + 585 ADP + 585 GDP + 15 tRNA(Ala) + 16 tRNA(Arg) + 19 tRNA(Asn) + 14 tRNA(Asp) + 2 tRNA(Cys) + 14 tRNA(Gln) + 22 tRNA(Glu) + 13 tRNA(Gly) + 9 tRNA(His) + 18 tRNA(Ile) + 28 tRNA(Leu) + 29 tRNA(Lys) + 6 tRNA(Met) + 13 tRNA(Phe) + 14 tRNA(Pro) + 23 tRNA(Ser) + 8 tRNA(Thr) + 2 tRNA(Trp) + 10 tRNA(Tyr) + 17 tRNA(Val) + YOL077C_peptide  (cytoplasm)

21203. r_YOL120C_peptide_translation
   750 H2O + 375 ATP + 375 GTP + 20 Ala-tRNA(Ala) + 22 Arg-tRNA(Arg) + 6 Asn-tRNA(Asn) + 6 Asp-tRNA(Asp) + Cys-tRNA(Cys) + 4 Gln-tRNA(Gln) + 5 Glu-tRNA(Glu) + 15 Gly-tRNA(Gly) + 5 His-tRNA(His) + 8 Ile-tRNA(Ile) + 15 Leu-tRNA(Leu) + 19 Lys-tRNA(Lys) + 3 Met-tRNA(Met) + 9 Phe-tRNA(Phe) + 9 Pro-tRNA(Pro) + 9 Ser-tRNA(Ser) + 13 Thr-tRNA(Thr) + 2 Tyr-tRNA(Tyr) + 16 Val-tRNA(Val) => 750 H+ + 750 phosphate + 375 ADP + 375 GDP + 20 tRNA(Ala) + 22 tRNA(Arg) + 6 tRNA(Asn) + 6 tRNA(Asp) + tRNA(Cys) + 4 tRNA(Gln) + 5 tRNA(Glu) + 15 tRNA(Gly) + 5 tRNA(His) + 8 tRNA(Ile) + 15 tRNA(Leu) + 19 tRNA(Lys) + 3 tRNA(Met) + 9 tRNA(Phe) + 9 tRNA(Pro) + 9 tRNA(Ser) + 13 tRNA(Thr) + 2 tRNA(Tyr) + 16 tRNA(Val) + YOL120C_peptide  (cytoplasm)

21204. r_YOL121C_peptide_translation
   582 H2O + 291 ATP + 291 GTP + 13 Ala-tRNA(Ala) + 12 Arg-tRNA(Arg) + 5 Asn-tRNA(Asn) + 8 Asp-tRNA(Asp) + 8 Gln-tRNA(Gln) + 9 Glu-tRNA(Glu) + 15 Gly-tRNA(Gly) + 2 His-tRNA(His) + 10 Ile-tRNA(Ile) + 8 Leu-tRNA(Leu) + 11 Lys-tRNA(Lys) + 4 Met-tRNA(Met) + 3 Phe-tRNA(Phe) + 6 Pro-tRNA(Pro) + 10 Ser-tRNA(Ser) + 2 Thr-tRNA(Thr) + Trp-tRNA(Trp) + 6 Tyr-tRNA(Tyr) + 12 Val-tRNA(Val) => 582 H+ + 582 phosphate + 291 ADP + 291 GDP + 13 tRNA(Ala) + 12 tRNA(Arg) + 5 tRNA(Asn) + 8 tRNA(Asp) + 8 tRNA(Gln) + 9 tRNA(Glu) + 15 tRNA(Gly) + 2 tRNA(His) + 10 tRNA(Ile) + 8 tRNA(Leu) + 11 tRNA(Lys) + 4 tRNA(Met) + 3 tRNA(Phe) + 6 tRNA(Pro) + 10 tRNA(Ser) + 2 tRNA(Thr) + tRNA(Trp) + 6 tRNA(Tyr) + 12 tRNA(Val) + YOL121C_peptide  (cytoplasm)

21205. r_YOL127W_peptide_translation
   574 H2O + 287 ATP + 287 GTP + 19 Ala-tRNA(Ala) + 7 Arg-tRNA(Arg) + 7 Asn-tRNA(Asn) + 6 Asp-tRNA(Asp) + 3 Gln-tRNA(Gln) + 5 Glu-tRNA(Glu) + 5 Gly-tRNA(Gly) + His-tRNA(His) + 7 Ile-tRNA(Ile) + 11 Leu-tRNA(Leu) + 22 Lys-tRNA(Lys) + 4 Met-tRNA(Met) + 2 Phe-tRNA(Phe) + 6 Pro-tRNA(Pro) + 6 Ser-tRNA(Ser) + 10 Thr-tRNA(Thr) + 8 Tyr-tRNA(Tyr) + 14 Val-tRNA(Val) => 574 H+ + 574 phosphate + 287 ADP + 287 GDP + 19 tRNA(Ala) + 7 tRNA(Arg) + 7 tRNA(Asn) + 6 tRNA(Asp) + 3 tRNA(Gln) + 5 tRNA(Glu) + 5 tRNA(Gly) + tRNA(His) + 7 tRNA(Ile) + 11 tRNA(Leu) + 22 tRNA(Lys) + 4 tRNA(Met) + 2 tRNA(Phe) + 6 tRNA(Pro) + 6 tRNA(Ser) + 10 tRNA(Thr) + 8 tRNA(Tyr) + 14 tRNA(Val) + YOL127W_peptide  (cytoplasm)

21206. r_YOL144W_peptide_translation
   1942 H2O + 971 ATP + 971 GTP + 18 Ala-tRNA(Ala) + 26 Arg-tRNA(Arg) + 43 Asn-tRNA(Asn) + 41 Asp-tRNA(Asp) + 4 Cys-tRNA(Cys) + 19 Gln-tRNA(Gln) + 51 Glu-tRNA(Glu) + 20 Gly-tRNA(Gly) + 11 His-tRNA(His) + 18 Ile-tRNA(Ile) + 36 Leu-tRNA(Leu) + 55 Lys-tRNA(Lys) + 11 Met-tRNA(Met) + 27 Phe-tRNA(Phe) + 14 Pro-tRNA(Pro) + 27 Ser-tRNA(Ser) + 20 Thr-tRNA(Thr) + 9 Trp-tRNA(Trp) + 9 Tyr-tRNA(Tyr) + 26 Val-tRNA(Val) => 1942 H+ + 1942 phosphate + 971 ADP + 971 GDP + 18 tRNA(Ala) + 26 tRNA(Arg) + 43 tRNA(Asn) + 41 tRNA(Asp) + 4 tRNA(Cys) + 19 tRNA(Gln) + 51 tRNA(Glu) + 20 tRNA(Gly) + 11 tRNA(His) + 18 tRNA(Ile) + 36 tRNA(Leu) + 55 tRNA(Lys) + 11 tRNA(Met) + 27 tRNA(Phe) + 14 tRNA(Pro) + 27 tRNA(Ser) + 20 tRNA(Thr) + 9 tRNA(Trp) + 9 tRNA(Tyr) + 26 tRNA(Val) + YOL144W_peptide  (cytoplasm)

21207. r_YOR004W_peptide_translation
   1022 H2O + 511 ATP + 511 GTP + 14 Ala-tRNA(Ala) + 19 Arg-tRNA(Arg) + 17 Asn-tRNA(Asn) + 11 Asp-tRNA(Asp) + 5 Cys-tRNA(Cys) + 12 Gln-tRNA(Gln) + 15 Glu-tRNA(Glu) + 10 Gly-tRNA(Gly) + 5 His-tRNA(His) + 10 Ile-tRNA(Ile) + 20 Leu-tRNA(Leu) + 34 Lys-tRNA(Lys) + 5 Met-tRNA(Met) + 5 Phe-tRNA(Phe) + 13 Pro-tRNA(Pro) + 22 Ser-tRNA(Ser) + 13 Thr-tRNA(Thr) + 6 Tyr-tRNA(Tyr) + 19 Val-tRNA(Val) => 1022 H+ + 1022 phosphate + 511 ADP + 511 GDP + 14 tRNA(Ala) + 19 tRNA(Arg) + 17 tRNA(Asn) + 11 tRNA(Asp) + 5 tRNA(Cys) + 12 tRNA(Gln) + 15 tRNA(Glu) + 10 tRNA(Gly) + 5 tRNA(His) + 10 tRNA(Ile) + 20 tRNA(Leu) + 34 tRNA(Lys) + 5 tRNA(Met) + 5 tRNA(Phe) + 13 tRNA(Pro) + 22 tRNA(Ser) + 13 tRNA(Thr) + 6 tRNA(Tyr) + 19 tRNA(Val) + YOR004W_peptide  (cytoplasm)

21208. r_YOR039W_peptide_translation
   1038 H2O + 519 ATP + 519 GTP + 7 Ala-tRNA(Ala) + 14 Arg-tRNA(Arg) + 5 Asn-tRNA(Asn) + 24 Asp-tRNA(Asp) + 6 Cys-tRNA(Cys) + 12 Gln-tRNA(Gln) + 15 Glu-tRNA(Glu) + 16 Gly-tRNA(Gly) + 7 His-tRNA(His) + 13 Ile-tRNA(Ile) + 26 Leu-tRNA(Leu) + 19 Lys-tRNA(Lys) + 9 Met-tRNA(Met) + 12 Phe-tRNA(Phe) + 11 Pro-tRNA(Pro) + 19 Ser-tRNA(Ser) + 11 Thr-tRNA(Thr) + 2 Trp-tRNA(Trp) + 14 Tyr-tRNA(Tyr) + 17 Val-tRNA(Val) => 1038 H+ + 1038 phosphate + 519 ADP + 519 GDP + 7 tRNA(Ala) + 14 tRNA(Arg) + 5 tRNA(Asn) + 24 tRNA(Asp) + 6 tRNA(Cys) + 12 tRNA(Gln) + 15 tRNA(Glu) + 16 tRNA(Gly) + 7 tRNA(His) + 13 tRNA(Ile) + 26 tRNA(Leu) + 19 tRNA(Lys) + 9 tRNA(Met) + 12 tRNA(Phe) + 11 tRNA(Pro) + 19 tRNA(Ser) + 11 tRNA(Thr) + 2 tRNA(Trp) + 14 tRNA(Tyr) + 17 tRNA(Val) + YOR039W_peptide  (cytoplasm)

21209. r_YOR048C_peptide_translation
   4030 H2O + 2015 ATP + 2015 GTP + 58 Ala-tRNA(Ala) + 60 Arg-tRNA(Arg) + 83 Asn-tRNA(Asn) + 60 Asp-tRNA(Asp) + 10 Cys-tRNA(Cys) + 40 Gln-tRNA(Gln) + 77 Glu-tRNA(Glu) + 51 Gly-tRNA(Gly) + 21 His-tRNA(His) + 55 Ile-tRNA(Ile) + 83 Leu-tRNA(Leu) + 70 Lys-tRNA(Lys) + 27 Met-tRNA(Met) + 44 Phe-tRNA(Phe) + 55 Pro-tRNA(Pro) + 63 Ser-tRNA(Ser) + 39 Thr-tRNA(Thr) + 14 Trp-tRNA(Trp) + 42 Tyr-tRNA(Tyr) + 55 Val-tRNA(Val) => 4030 H+ + 4030 phosphate + 2015 ADP + 2015 GDP + 58 tRNA(Ala) + 60 tRNA(Arg) + 83 tRNA(Asn) + 60 tRNA(Asp) + 10 tRNA(Cys) + 40 tRNA(Gln) + 77 tRNA(Glu) + 51 tRNA(Gly) + 21 tRNA(His) + 55 tRNA(Ile) + 83 tRNA(Leu) + 70 tRNA(Lys) + 27 tRNA(Met) + 44 tRNA(Phe) + 55 tRNA(Pro) + 63 tRNA(Ser) + 39 tRNA(Thr) + 14 tRNA(Trp) + 42 tRNA(Tyr) + 55 tRNA(Val) + YOR048C_peptide  (cytoplasm)

21210. r_YOR061W_peptide_translation
   1362 H2O + 681 ATP + 681 GTP + 13 Ala-tRNA(Ala) + 15 Arg-tRNA(Arg) + 17 Asn-tRNA(Asn) + 21 Asp-tRNA(Asp) + 5 Cys-tRNA(Cys) + 11 Gln-tRNA(Gln) + 20 Glu-tRNA(Glu) + 18 Gly-tRNA(Gly) + 8 His-tRNA(His) + 23 Ile-tRNA(Ile) + 34 Leu-tRNA(Leu) + 31 Lys-tRNA(Lys) + 9 Met-tRNA(Met) + 14 Phe-tRNA(Phe) + 17 Pro-tRNA(Pro) + 16 Ser-tRNA(Ser) + 16 Thr-tRNA(Thr) + 5 Trp-tRNA(Trp) + 21 Tyr-tRNA(Tyr) + 26 Val-tRNA(Val) => 1362 H+ + 1362 phosphate + 681 ADP + 681 GDP + 13 tRNA(Ala) + 15 tRNA(Arg) + 17 tRNA(Asn) + 21 tRNA(Asp) + 5 tRNA(Cys) + 11 tRNA(Gln) + 20 tRNA(Glu) + 18 tRNA(Gly) + 8 tRNA(His) + 23 tRNA(Ile) + 34 tRNA(Leu) + 31 tRNA(Lys) + 9 tRNA(Met) + 14 tRNA(Phe) + 17 tRNA(Pro) + 16 tRNA(Ser) + 16 tRNA(Thr) + 5 tRNA(Trp) + 21 tRNA(Tyr) + 26 tRNA(Val) + YOR061W_peptide  (cytoplasm)

21211. r_YOR063W_peptide_translation
   1554 H2O + 777 ATP + 777 GTP + 33 Ala-tRNA(Ala) + 33 Arg-tRNA(Arg) + 8 Asn-tRNA(Asn) + 16 Asp-tRNA(Asp) + 2 Cys-tRNA(Cys) + 7 Gln-tRNA(Gln) + 20 Glu-tRNA(Glu) + 31 Gly-tRNA(Gly) + 17 His-tRNA(His) + 18 Ile-tRNA(Ile) + 21 Leu-tRNA(Leu) + 43 Lys-tRNA(Lys) + 8 Met-tRNA(Met) + 15 Phe-tRNA(Phe) + 14 Pro-tRNA(Pro) + 21 Ser-tRNA(Ser) + 27 Thr-tRNA(Thr) + 7 Trp-tRNA(Trp) + 12 Tyr-tRNA(Tyr) + 35 Val-tRNA(Val) => 1554 H+ + 1554 phosphate + 777 ADP + 777 GDP + 33 tRNA(Ala) + 33 tRNA(Arg) + 8 tRNA(Asn) + 16 tRNA(Asp) + 2 tRNA(Cys) + 7 tRNA(Gln) + 20 tRNA(Glu) + 31 tRNA(Gly) + 17 tRNA(His) + 18 tRNA(Ile) + 21 tRNA(Leu) + 43 tRNA(Lys) + 8 tRNA(Met) + 15 tRNA(Phe) + 14 tRNA(Pro) + 21 tRNA(Ser) + 27 tRNA(Thr) + 7 tRNA(Trp) + 12 tRNA(Tyr) + 35 tRNA(Val) + YOR063W_peptide  (cytoplasm)

21212. r_YOR078W_peptide_translation
   862 H2O + 431 ATP + 431 GTP + 12 Ala-tRNA(Ala) + 14 Arg-tRNA(Arg) + 8 Asn-tRNA(Asn) + 20 Asp-tRNA(Asp) + 13 Gln-tRNA(Gln) + 24 Glu-tRNA(Glu) + 6 Gly-tRNA(Gly) + 4 His-tRNA(His) + 8 Ile-tRNA(Ile) + 17 Leu-tRNA(Leu) + 28 Lys-tRNA(Lys) + 2 Met-tRNA(Met) + 3 Phe-tRNA(Phe) + 4 Pro-tRNA(Pro) + 26 Ser-tRNA(Ser) + 11 Thr-tRNA(Thr) + Trp-tRNA(Trp) + 2 Tyr-tRNA(Tyr) + 12 Val-tRNA(Val) => 862 H+ + 862 phosphate + 431 ADP + 431 GDP + 12 tRNA(Ala) + 14 tRNA(Arg) + 8 tRNA(Asn) + 20 tRNA(Asp) + 13 tRNA(Gln) + 24 tRNA(Glu) + 6 tRNA(Gly) + 4 tRNA(His) + 8 tRNA(Ile) + 17 tRNA(Leu) + 28 tRNA(Lys) + 2 tRNA(Met) + 3 tRNA(Phe) + 4 tRNA(Pro) + 26 tRNA(Ser) + 11 tRNA(Thr) + tRNA(Trp) + 2 tRNA(Tyr) + 12 tRNA(Val) + YOR078W_peptide  (cytoplasm)

21213. r_YOR096W_peptide_translation
   766 H2O + 383 ATP + 383 GTP + 13 Ala-tRNA(Ala) + 13 Arg-tRNA(Arg) + 3 Asn-tRNA(Asn) + 7 Asp-tRNA(Asp) + 14 Gln-tRNA(Gln) + 15 Glu-tRNA(Glu) + 7 Gly-tRNA(Gly) + 4 His-tRNA(His) + 12 Ile-tRNA(Ile) + 21 Leu-tRNA(Leu) + 19 Lys-tRNA(Lys) + 2 Met-tRNA(Met) + 9 Phe-tRNA(Phe) + 11 Pro-tRNA(Pro) + 12 Ser-tRNA(Ser) + 9 Thr-tRNA(Thr) + 3 Tyr-tRNA(Tyr) + 17 Val-tRNA(Val) => 766 H+ + 766 phosphate + 383 ADP + 383 GDP + 13 tRNA(Ala) + 13 tRNA(Arg) + 3 tRNA(Asn) + 7 tRNA(Asp) + 14 tRNA(Gln) + 15 tRNA(Glu) + 7 tRNA(Gly) + 4 tRNA(His) + 12 tRNA(Ile) + 21 tRNA(Leu) + 19 tRNA(Lys) + 2 tRNA(Met) + 9 tRNA(Phe) + 11 tRNA(Pro) + 12 tRNA(Ser) + 9 tRNA(Thr) + 3 tRNA(Tyr) + 17 tRNA(Val) + YOR096W_peptide  (cytoplasm)

21214. r_YOR117W_peptide_translation
   1742 H2O + 871 ATP + 871 GTP + 36 Ala-tRNA(Ala) + 24 Arg-tRNA(Arg) + 21 Asn-tRNA(Asn) + 37 Asp-tRNA(Asp) + Cys-tRNA(Cys) + 20 Gln-tRNA(Gln) + 36 Glu-tRNA(Glu) + 23 Gly-tRNA(Gly) + 3 His-tRNA(His) + 21 Ile-tRNA(Ile) + 48 Leu-tRNA(Leu) + 33 Lys-tRNA(Lys) + 14 Met-tRNA(Met) + 13 Phe-tRNA(Phe) + 16 Pro-tRNA(Pro) + 26 Ser-tRNA(Ser) + 24 Thr-tRNA(Thr) + Trp-tRNA(Trp) + 6 Tyr-tRNA(Tyr) + 32 Val-tRNA(Val) => 1742 H+ + 1742 phosphate + 871 ADP + 871 GDP + 36 tRNA(Ala) + 24 tRNA(Arg) + 21 tRNA(Asn) + 37 tRNA(Asp) + tRNA(Cys) + 20 tRNA(Gln) + 36 tRNA(Glu) + 23 tRNA(Gly) + 3 tRNA(His) + 21 tRNA(Ile) + 48 tRNA(Leu) + 33 tRNA(Lys) + 14 tRNA(Met) + 13 tRNA(Phe) + 16 tRNA(Pro) + 26 tRNA(Ser) + 24 tRNA(Thr) + tRNA(Trp) + 6 tRNA(Tyr) + 32 tRNA(Val) + YOR117W_peptide  (cytoplasm)

21215. r_YOR157C_peptide_translation
   1050 H2O + 525 ATP + 525 GTP + 26 Ala-tRNA(Ala) + 8 Arg-tRNA(Arg) + 13 Asn-tRNA(Asn) + 13 Asp-tRNA(Asp) + 4 Cys-tRNA(Cys) + 12 Gln-tRNA(Gln) + 14 Glu-tRNA(Glu) + 21 Gly-tRNA(Gly) + 9 His-tRNA(His) + 18 Ile-tRNA(Ile) + 21 Leu-tRNA(Leu) + 15 Lys-tRNA(Lys) + 5 Met-tRNA(Met) + 6 Phe-tRNA(Phe) + 7 Pro-tRNA(Pro) + 21 Ser-tRNA(Ser) + 18 Thr-tRNA(Thr) + 3 Trp-tRNA(Trp) + 9 Tyr-tRNA(Tyr) + 19 Val-tRNA(Val) => 1050 H+ + 1050 phosphate + 525 ADP + 525 GDP + 26 tRNA(Ala) + 8 tRNA(Arg) + 13 tRNA(Asn) + 13 tRNA(Asp) + 4 tRNA(Cys) + 12 tRNA(Gln) + 14 tRNA(Glu) + 21 tRNA(Gly) + 9 tRNA(His) + 18 tRNA(Ile) + 21 tRNA(Leu) + 15 tRNA(Lys) + 5 tRNA(Met) + 6 tRNA(Phe) + 7 tRNA(Pro) + 21 tRNA(Ser) + 18 tRNA(Thr) + 3 tRNA(Trp) + 9 tRNA(Tyr) + 19 tRNA(Val) + YOR157C_peptide  (cytoplasm)

21216. r_YOR182C_peptide_translation
   258 H2O + 129 ATP + 129 GTP + 4 Ala-tRNA(Ala) + 7 Arg-tRNA(Arg) + 3 Asn-tRNA(Asn) + 2 Gln-tRNA(Gln) + 2 Glu-tRNA(Glu) + 5 Gly-tRNA(Gly) + His-tRNA(His) + 4 Leu-tRNA(Leu) + 11 Lys-tRNA(Lys) + 3 Met-tRNA(Met) + Phe-tRNA(Phe) + 5 Pro-tRNA(Pro) + 3 Ser-tRNA(Ser) + 4 Thr-tRNA(Thr) + 2 Tyr-tRNA(Tyr) + 7 Val-tRNA(Val) => 258 H+ + 258 phosphate + 129 ADP + 129 GDP + 4 tRNA(Ala) + 7 tRNA(Arg) + 3 tRNA(Asn) + 2 tRNA(Gln) + 2 tRNA(Glu) + 5 tRNA(Gly) + tRNA(His) + 4 tRNA(Leu) + 11 tRNA(Lys) + 3 tRNA(Met) + tRNA(Phe) + 5 tRNA(Pro) + 3 tRNA(Ser) + 4 tRNA(Thr) + 2 tRNA(Tyr) + 7 tRNA(Val) + YOR182C_peptide  (cytoplasm)

21217. r_YOR206W_peptide_translation
   2846 H2O + 1423 ATP + 1423 GTP + 39 Ala-tRNA(Ala) + 32 Arg-tRNA(Arg) + 38 Asn-tRNA(Asn) + 33 Asp-tRNA(Asp) + 5 Cys-tRNA(Cys) + 32 Gln-tRNA(Gln) + 70 Glu-tRNA(Glu) + 24 Gly-tRNA(Gly) + 9 His-tRNA(His) + 43 Ile-tRNA(Ile) + 72 Leu-tRNA(Leu) + 77 Lys-tRNA(Lys) + 17 Met-tRNA(Met) + 32 Phe-tRNA(Phe) + 23 Pro-tRNA(Pro) + 60 Ser-tRNA(Ser) + 42 Thr-tRNA(Thr) + 5 Trp-tRNA(Trp) + 21 Tyr-tRNA(Tyr) + 37 Val-tRNA(Val) => 2846 H+ + 2846 phosphate + 1423 ADP + 1423 GDP + 39 tRNA(Ala) + 32 tRNA(Arg) + 38 tRNA(Asn) + 33 tRNA(Asp) + 5 tRNA(Cys) + 32 tRNA(Gln) + 70 tRNA(Glu) + 24 tRNA(Gly) + 9 tRNA(His) + 43 tRNA(Ile) + 72 tRNA(Leu) + 77 tRNA(Lys) + 17 tRNA(Met) + 32 tRNA(Phe) + 23 tRNA(Pro) + 60 tRNA(Ser) + 42 tRNA(Thr) + 5 tRNA(Trp) + 21 tRNA(Tyr) + 37 tRNA(Val) + YOR206W_peptide  (cytoplasm)

21218. r_YOR234C_peptide_translation
   434 H2O + 217 ATP + 217 GTP + 8 Ala-tRNA(Ala) + 11 Arg-tRNA(Arg) + 7 Asn-tRNA(Asn) + 3 Gln-tRNA(Gln) + 4 Glu-tRNA(Glu) + 8 Gly-tRNA(Gly) + 3 His-tRNA(His) + 6 Ile-tRNA(Ile) + 6 Leu-tRNA(Leu) + 9 Lys-tRNA(Lys) + 3 Met-tRNA(Met) + 4 Phe-tRNA(Phe) + 4 Pro-tRNA(Pro) + 9 Ser-tRNA(Ser) + 5 Thr-tRNA(Thr) + Trp-tRNA(Trp) + 6 Tyr-tRNA(Tyr) + 11 Val-tRNA(Val) => 434 H+ + 434 phosphate + 217 ADP + 217 GDP + 8 tRNA(Ala) + 11 tRNA(Arg) + 7 tRNA(Asn) + 3 tRNA(Gln) + 4 tRNA(Glu) + 8 tRNA(Gly) + 3 tRNA(His) + 6 tRNA(Ile) + 6 tRNA(Leu) + 9 tRNA(Lys) + 3 tRNA(Met) + 4 tRNA(Phe) + 4 tRNA(Pro) + 9 tRNA(Ser) + 5 tRNA(Thr) + tRNA(Trp) + 6 tRNA(Tyr) + 11 tRNA(Val) + YOR234C_peptide  (cytoplasm)

21219. r_YOR259C_peptide_translation
   1754 H2O + 877 ATP + 877 GTP + 28 Ala-tRNA(Ala) + 31 Arg-tRNA(Arg) + 15 Asn-tRNA(Asn) + 29 Asp-tRNA(Asp) + 2 Cys-tRNA(Cys) + 21 Gln-tRNA(Gln) + 45 Glu-tRNA(Glu) + 32 Gly-tRNA(Gly) + 9 His-tRNA(His) + 34 Ile-tRNA(Ile) + 38 Leu-tRNA(Leu) + 32 Lys-tRNA(Lys) + 12 Met-tRNA(Met) + 16 Phe-tRNA(Phe) + 22 Pro-tRNA(Pro) + 17 Ser-tRNA(Ser) + 25 Thr-tRNA(Thr) + 9 Tyr-tRNA(Tyr) + 21 Val-tRNA(Val) => 1754 H+ + 1754 phosphate + 877 ADP + 877 GDP + 28 tRNA(Ala) + 31 tRNA(Arg) + 15 tRNA(Asn) + 29 tRNA(Asp) + 2 tRNA(Cys) + 21 tRNA(Gln) + 45 tRNA(Glu) + 32 tRNA(Gly) + 9 tRNA(His) + 34 tRNA(Ile) + 38 tRNA(Leu) + 32 tRNA(Lys) + 12 tRNA(Met) + 16 tRNA(Phe) + 22 tRNA(Pro) + 17 tRNA(Ser) + 25 tRNA(Thr) + 9 tRNA(Tyr) + 21 tRNA(Val) + YOR259C_peptide  (cytoplasm)

21220. r_YOR261C_peptide_translation
   1358 H2O + 679 ATP + 679 GTP + 16 Ala-tRNA(Ala) + 11 Arg-tRNA(Arg) + 26 Asn-tRNA(Asn) + 27 Asp-tRNA(Asp) + 3 Cys-tRNA(Cys) + 16 Gln-tRNA(Gln) + 28 Glu-tRNA(Glu) + 14 Gly-tRNA(Gly) + 8 His-tRNA(His) + 26 Ile-tRNA(Ile) + 39 Leu-tRNA(Leu) + 34 Lys-tRNA(Lys) + 5 Met-tRNA(Met) + 7 Phe-tRNA(Phe) + 10 Pro-tRNA(Pro) + 20 Ser-tRNA(Ser) + 17 Thr-tRNA(Thr) + 2 Trp-tRNA(Trp) + 7 Tyr-tRNA(Tyr) + 23 Val-tRNA(Val) => 1358 H+ + 1358 phosphate + 679 ADP + 679 GDP + 16 tRNA(Ala) + 11 tRNA(Arg) + 26 tRNA(Asn) + 27 tRNA(Asp) + 3 tRNA(Cys) + 16 tRNA(Gln) + 28 tRNA(Glu) + 14 tRNA(Gly) + 8 tRNA(His) + 26 tRNA(Ile) + 39 tRNA(Leu) + 34 tRNA(Lys) + 5 tRNA(Met) + 7 tRNA(Phe) + 10 tRNA(Pro) + 20 tRNA(Ser) + 17 tRNA(Thr) + 2 tRNA(Trp) + 7 tRNA(Tyr) + 23 tRNA(Val) + YOR261C_peptide  (cytoplasm)

21221. r_YOR267C_peptide_translation
   3042 H2O + 1521 ATP + 1521 GTP + 43 Ala-tRNA(Ala) + 31 Arg-tRNA(Arg) + 67 Asn-tRNA(Asn) + 56 Asp-tRNA(Asp) + 19 Cys-tRNA(Cys) + 45 Gln-tRNA(Gln) + 36 Glu-tRNA(Glu) + 28 Gly-tRNA(Gly) + 47 His-tRNA(His) + 36 Ile-tRNA(Ile) + 42 Leu-tRNA(Leu) + 56 Lys-tRNA(Lys) + 16 Met-tRNA(Met) + 20 Phe-tRNA(Phe) + 40 Pro-tRNA(Pro) + 72 Ser-tRNA(Ser) + 45 Thr-tRNA(Thr) + 3 Trp-tRNA(Trp) + 21 Tyr-tRNA(Tyr) + 37 Val-tRNA(Val) => 3042 H+ + 3042 phosphate + 1521 ADP + 1521 GDP + 43 tRNA(Ala) + 31 tRNA(Arg) + 67 tRNA(Asn) + 56 tRNA(Asp) + 19 tRNA(Cys) + 45 tRNA(Gln) + 36 tRNA(Glu) + 28 tRNA(Gly) + 47 tRNA(His) + 36 tRNA(Ile) + 42 tRNA(Leu) + 56 tRNA(Lys) + 16 tRNA(Met) + 20 tRNA(Phe) + 40 tRNA(Pro) + 72 tRNA(Ser) + 45 tRNA(Thr) + 3 tRNA(Trp) + 21 tRNA(Tyr) + 37 tRNA(Val) + YOR267C_peptide  (cytoplasm)

21222. r_YOR272W_peptide_translation
   1846 H2O + 923 ATP + 923 GTP + 21 Ala-tRNA(Ala) + 23 Arg-tRNA(Arg) + 23 Asn-tRNA(Asn) + 37 Asp-tRNA(Asp) + 4 Cys-tRNA(Cys) + 17 Gln-tRNA(Gln) + 22 Glu-tRNA(Glu) + 26 Gly-tRNA(Gly) + 12 His-tRNA(His) + 32 Ile-tRNA(Ile) + 41 Leu-tRNA(Leu) + 33 Lys-tRNA(Lys) + 6 Met-tRNA(Met) + 10 Phe-tRNA(Phe) + 15 Pro-tRNA(Pro) + 51 Ser-tRNA(Ser) + 34 Thr-tRNA(Thr) + 7 Trp-tRNA(Trp) + 14 Tyr-tRNA(Tyr) + 33 Val-tRNA(Val) => 1846 H+ + 1846 phosphate + 923 ADP + 923 GDP + 21 tRNA(Ala) + 23 tRNA(Arg) + 23 tRNA(Asn) + 37 tRNA(Asp) + 4 tRNA(Cys) + 17 tRNA(Gln) + 22 tRNA(Glu) + 26 tRNA(Gly) + 12 tRNA(His) + 32 tRNA(Ile) + 41 tRNA(Leu) + 33 tRNA(Lys) + 6 tRNA(Met) + 10 tRNA(Phe) + 15 tRNA(Pro) + 51 tRNA(Ser) + 34 tRNA(Thr) + 7 tRNA(Trp) + 14 tRNA(Tyr) + 33 tRNA(Val) + YOR272W_peptide  (cytoplasm)

21223. r_YOR287C_peptide_translation
   1206 H2O + 603 ATP + 603 GTP + 6 Ala-tRNA(Ala) + 24 Arg-tRNA(Arg) + 14 Asn-tRNA(Asn) + 27 Asp-tRNA(Asp) + 14 Gln-tRNA(Gln) + 40 Glu-tRNA(Glu) + 8 Gly-tRNA(Gly) + 7 His-tRNA(His) + 12 Ile-tRNA(Ile) + 21 Leu-tRNA(Leu) + 46 Lys-tRNA(Lys) + 9 Met-tRNA(Met) + 13 Phe-tRNA(Phe) + 8 Pro-tRNA(Pro) + 24 Ser-tRNA(Ser) + 9 Thr-tRNA(Thr) + Trp-tRNA(Trp) + 8 Tyr-tRNA(Tyr) + 10 Val-tRNA(Val) => 1206 H+ + 1206 phosphate + 603 ADP + 603 GDP + 6 tRNA(Ala) + 24 tRNA(Arg) + 14 tRNA(Asn) + 27 tRNA(Asp) + 14 tRNA(Gln) + 40 tRNA(Glu) + 8 tRNA(Gly) + 7 tRNA(His) + 12 tRNA(Ile) + 21 tRNA(Leu) + 46 tRNA(Lys) + 9 tRNA(Met) + 13 tRNA(Phe) + 8 tRNA(Pro) + 24 tRNA(Ser) + 9 tRNA(Thr) + tRNA(Trp) + 8 tRNA(Tyr) + 10 tRNA(Val) + YOR287C_peptide  (cytoplasm)

21224. r_YOR293W_peptide_translation
   426 H2O + 213 ATP + 213 GTP + 3 Ala-tRNA(Ala) + 6 Arg-tRNA(Arg) + 5 Asn-tRNA(Asn) + 3 Asp-tRNA(Asp) + 9 Gln-tRNA(Gln) + 10 Glu-tRNA(Glu) + 4 Gly-tRNA(Gly) + 3 His-tRNA(His) + 5 Ile-tRNA(Ile) + 9 Leu-tRNA(Leu) + 9 Lys-tRNA(Lys) + 3 Met-tRNA(Met) + 3 Phe-tRNA(Phe) + 5 Pro-tRNA(Pro) + 3 Ser-tRNA(Ser) + 7 Thr-tRNA(Thr) + Trp-tRNA(Trp) + 11 Tyr-tRNA(Tyr) + 7 Val-tRNA(Val) => 426 H+ + 426 phosphate + 213 ADP + 213 GDP + 3 tRNA(Ala) + 6 tRNA(Arg) + 5 tRNA(Asn) + 3 tRNA(Asp) + 9 tRNA(Gln) + 10 tRNA(Glu) + 4 tRNA(Gly) + 3 tRNA(His) + 5 tRNA(Ile) + 9 tRNA(Leu) + 9 tRNA(Lys) + 3 tRNA(Met) + 3 tRNA(Phe) + 5 tRNA(Pro) + 3 tRNA(Ser) + 7 tRNA(Thr) + tRNA(Trp) + 11 tRNA(Tyr) + 7 tRNA(Val) + YOR293W_peptide  (cytoplasm)

21225. r_YOR294W_peptide_translation
   818 H2O + 409 ATP + 409 GTP + 13 Ala-tRNA(Ala) + 11 Arg-tRNA(Arg) + 13 Asn-tRNA(Asn) + 16 Asp-tRNA(Asp) + 7 Gln-tRNA(Gln) + 14 Glu-tRNA(Glu) + 11 Gly-tRNA(Gly) + 6 Ile-tRNA(Ile) + 22 Leu-tRNA(Leu) + 27 Lys-tRNA(Lys) + 7 Met-tRNA(Met) + 2 Phe-tRNA(Phe) + 12 Pro-tRNA(Pro) + 10 Ser-tRNA(Ser) + 12 Thr-tRNA(Thr) + 4 Trp-tRNA(Trp) + 4 Tyr-tRNA(Tyr) + 13 Val-tRNA(Val) => 818 H+ + 818 phosphate + 409 ADP + 409 GDP + 13 tRNA(Ala) + 11 tRNA(Arg) + 13 tRNA(Asn) + 16 tRNA(Asp) + 7 tRNA(Gln) + 14 tRNA(Glu) + 11 tRNA(Gly) + 6 tRNA(Ile) + 22 tRNA(Leu) + 27 tRNA(Lys) + 7 tRNA(Met) + 2 tRNA(Phe) + 12 tRNA(Pro) + 10 tRNA(Ser) + 12 tRNA(Thr) + 4 tRNA(Trp) + 4 tRNA(Tyr) + 13 tRNA(Val) + YOR294W_peptide  (cytoplasm)

21226. r_YOR310C_peptide_translation
   2050 H2O + 1025 ATP + 1025 GTP + 58 Ala-tRNA(Ala) + 21 Arg-tRNA(Arg) + 16 Asn-tRNA(Asn) + 37 Asp-tRNA(Asp) + Cys-tRNA(Cys) + 10 Gln-tRNA(Gln) + 52 Glu-tRNA(Glu) + 20 Gly-tRNA(Gly) + 6 His-tRNA(His) + 30 Ile-tRNA(Ile) + 53 Leu-tRNA(Leu) + 77 Lys-tRNA(Lys) + 10 Met-tRNA(Met) + 8 Phe-tRNA(Phe) + 8 Pro-tRNA(Pro) + 44 Ser-tRNA(Ser) + 22 Thr-tRNA(Thr) + 2 Trp-tRNA(Trp) + 14 Tyr-tRNA(Tyr) + 23 Val-tRNA(Val) => 2050 H+ + 2050 phosphate + 1025 ADP + 1025 GDP + 58 tRNA(Ala) + 21 tRNA(Arg) + 16 tRNA(Asn) + 37 tRNA(Asp) + tRNA(Cys) + 10 tRNA(Gln) + 52 tRNA(Glu) + 20 tRNA(Gly) + 6 tRNA(His) + 30 tRNA(Ile) + 53 tRNA(Leu) + 77 tRNA(Lys) + 10 tRNA(Met) + 8 tRNA(Phe) + 8 tRNA(Pro) + 44 tRNA(Ser) + 22 tRNA(Thr) + 2 tRNA(Trp) + 14 tRNA(Tyr) + 23 tRNA(Val) + YOR310C_peptide  (cytoplasm)

21227. r_YOR312C_peptide_translation
   694 H2O + 347 ATP + 347 GTP + 12 Ala-tRNA(Ala) + 16 Arg-tRNA(Arg) + 5 Asn-tRNA(Asn) + 5 Asp-tRNA(Asp) + 7 Gln-tRNA(Gln) + 10 Glu-tRNA(Glu) + 4 Gly-tRNA(Gly) + 7 His-tRNA(His) + 10 Ile-tRNA(Ile) + 9 Leu-tRNA(Leu) + 19 Lys-tRNA(Lys) + 5 Met-tRNA(Met) + 10 Phe-tRNA(Phe) + 7 Pro-tRNA(Pro) + 12 Ser-tRNA(Ser) + 9 Thr-tRNA(Thr) + 2 Trp-tRNA(Trp) + 9 Tyr-tRNA(Tyr) + 15 Val-tRNA(Val) => 694 H+ + 694 phosphate + 347 ADP + 347 GDP + 12 tRNA(Ala) + 16 tRNA(Arg) + 5 tRNA(Asn) + 5 tRNA(Asp) + 7 tRNA(Gln) + 10 tRNA(Glu) + 4 tRNA(Gly) + 7 tRNA(His) + 10 tRNA(Ile) + 9 tRNA(Leu) + 19 tRNA(Lys) + 5 tRNA(Met) + 10 tRNA(Phe) + 7 tRNA(Pro) + 12 tRNA(Ser) + 9 tRNA(Thr) + 2 tRNA(Trp) + 9 tRNA(Tyr) + 15 tRNA(Val) + YOR312C_peptide  (cytoplasm)

21228. r_YOR362C_peptide_translation
   1158 H2O + 579 ATP + 579 GTP + 24 Ala-tRNA(Ala) + 9 Arg-tRNA(Arg) + 15 Asn-tRNA(Asn) + 23 Asp-tRNA(Asp) + 3 Cys-tRNA(Cys) + 10 Gln-tRNA(Gln) + 22 Glu-tRNA(Glu) + 25 Gly-tRNA(Gly) + 9 His-tRNA(His) + 16 Ile-tRNA(Ile) + 21 Leu-tRNA(Leu) + 21 Lys-tRNA(Lys) + 4 Met-tRNA(Met) + 10 Phe-tRNA(Phe) + 10 Pro-tRNA(Pro) + 20 Ser-tRNA(Ser) + 13 Thr-tRNA(Thr) + 2 Trp-tRNA(Trp) + 10 Tyr-tRNA(Tyr) + 22 Val-tRNA(Val) => 1158 H+ + 1158 phosphate + 579 ADP + 579 GDP + 24 tRNA(Ala) + 9 tRNA(Arg) + 15 tRNA(Asn) + 23 tRNA(Asp) + 3 tRNA(Cys) + 10 tRNA(Gln) + 22 tRNA(Glu) + 25 tRNA(Gly) + 9 tRNA(His) + 16 tRNA(Ile) + 21 tRNA(Leu) + 21 tRNA(Lys) + 4 tRNA(Met) + 10 tRNA(Phe) + 10 tRNA(Pro) + 20 tRNA(Ser) + 13 tRNA(Thr) + 2 tRNA(Trp) + 10 tRNA(Tyr) + 22 tRNA(Val) + YOR362C_peptide  (cytoplasm)

21229. r_YOR369C_peptide_translation
   578 H2O + 289 ATP + 289 GTP + 14 Ala-tRNA(Ala) + 6 Arg-tRNA(Arg) + 5 Asn-tRNA(Asn) + 7 Asp-tRNA(Asp) + 5 Gln-tRNA(Gln) + 18 Glu-tRNA(Glu) + 10 Gly-tRNA(Gly) + 2 His-tRNA(His) + 6 Ile-tRNA(Ile) + 15 Leu-tRNA(Leu) + 9 Lys-tRNA(Lys) + 4 Met-tRNA(Met) + Phe-tRNA(Phe) + 2 Pro-tRNA(Pro) + 7 Ser-tRNA(Ser) + 8 Thr-tRNA(Thr) + 2 Trp-tRNA(Trp) + 23 Val-tRNA(Val) => 578 H+ + 578 phosphate + 289 ADP + 289 GDP + 14 tRNA(Ala) + 6 tRNA(Arg) + 5 tRNA(Asn) + 7 tRNA(Asp) + 5 tRNA(Gln) + 18 tRNA(Glu) + 10 tRNA(Gly) + 2 tRNA(His) + 6 tRNA(Ile) + 15 tRNA(Leu) + 9 tRNA(Lys) + 4 tRNA(Met) + tRNA(Phe) + 2 tRNA(Pro) + 7 tRNA(Ser) + 8 tRNA(Thr) + 2 tRNA(Trp) + 23 tRNA(Val) + YOR369C_peptide  (cytoplasm)

21230. r_YPL012W_peptide_translation
   4918 H2O + 2459 ATP + 2459 GTP + 87 Ala-tRNA(Ala) + 55 Arg-tRNA(Arg) + 67 Asn-tRNA(Asn) + 70 Asp-tRNA(Asp) + 15 Cys-tRNA(Cys) + 43 Gln-tRNA(Gln) + 84 Glu-tRNA(Glu) + 47 Gly-tRNA(Gly) + 19 His-tRNA(His) + 88 Ile-tRNA(Ile) + 134 Leu-tRNA(Leu) + 95 Lys-tRNA(Lys) + 25 Met-tRNA(Met) + 52 Phe-tRNA(Phe) + 46 Pro-tRNA(Pro) + 117 Ser-tRNA(Ser) + 69 Thr-tRNA(Thr) + 7 Trp-tRNA(Trp) + 31 Tyr-tRNA(Tyr) + 78 Val-tRNA(Val) => 4918 H+ + 4918 phosphate + 2459 ADP + 2459 GDP + 87 tRNA(Ala) + 55 tRNA(Arg) + 67 tRNA(Asn) + 70 tRNA(Asp) + 15 tRNA(Cys) + 43 tRNA(Gln) + 84 tRNA(Glu) + 47 tRNA(Gly) + 19 tRNA(His) + 88 tRNA(Ile) + 134 tRNA(Leu) + 95 tRNA(Lys) + 25 tRNA(Met) + 52 tRNA(Phe) + 46 tRNA(Pro) + 117 tRNA(Ser) + 69 tRNA(Thr) + 7 tRNA(Trp) + 31 tRNA(Tyr) + 78 tRNA(Val) + YPL012W_peptide  (cytoplasm)

21231. r_YPL043W_peptide_translation
   2746 H2O + 1373 ATP + 1373 GTP + 50 Ala-tRNA(Ala) + 50 Arg-tRNA(Arg) + 39 Asn-tRNA(Asn) + 57 Asp-tRNA(Asp) + 6 Cys-tRNA(Cys) + 16 Gln-tRNA(Gln) + 65 Glu-tRNA(Glu) + 38 Gly-tRNA(Gly) + 9 His-tRNA(His) + 28 Ile-tRNA(Ile) + 41 Leu-tRNA(Leu) + 88 Lys-tRNA(Lys) + 17 Met-tRNA(Met) + 24 Phe-tRNA(Phe) + 24 Pro-tRNA(Pro) + 38 Ser-tRNA(Ser) + 33 Thr-tRNA(Thr) + 3 Trp-tRNA(Trp) + 12 Tyr-tRNA(Tyr) + 48 Val-tRNA(Val) => 2746 H+ + 2746 phosphate + 1373 ADP + 1373 GDP + 50 tRNA(Ala) + 50 tRNA(Arg) + 39 tRNA(Asn) + 57 tRNA(Asp) + 6 tRNA(Cys) + 16 tRNA(Gln) + 65 tRNA(Glu) + 38 tRNA(Gly) + 9 tRNA(His) + 28 tRNA(Ile) + 41 tRNA(Leu) + 88 tRNA(Lys) + 17 tRNA(Met) + 24 tRNA(Phe) + 24 tRNA(Pro) + 38 tRNA(Ser) + 33 tRNA(Thr) + 3 tRNA(Trp) + 12 tRNA(Tyr) + 48 tRNA(Val) + YPL043W_peptide  (cytoplasm)

21232. r_YPL079W_peptide_translation
   646 H2O + 323 ATP + 323 GTP + 11 Ala-tRNA(Ala) + 14 Arg-tRNA(Arg) + 7 Asn-tRNA(Asn) + 3 Asp-tRNA(Asp) + Cys-tRNA(Cys) + 9 Gln-tRNA(Gln) + 8 Glu-tRNA(Glu) + 12 Gly-tRNA(Gly) + 6 His-tRNA(His) + 9 Ile-tRNA(Ile) + 7 Leu-tRNA(Leu) + 17 Lys-tRNA(Lys) + 6 Met-tRNA(Met) + 5 Phe-tRNA(Phe) + 6 Pro-tRNA(Pro) + 9 Ser-tRNA(Ser) + 7 Thr-tRNA(Thr) + 8 Tyr-tRNA(Tyr) + 16 Val-tRNA(Val) => 646 H+ + 646 phosphate + 323 ADP + 323 GDP + 11 tRNA(Ala) + 14 tRNA(Arg) + 7 tRNA(Asn) + 3 tRNA(Asp) + tRNA(Cys) + 9 tRNA(Gln) + 8 tRNA(Glu) + 12 tRNA(Gly) + 6 tRNA(His) + 9 tRNA(Ile) + 7 tRNA(Leu) + 17 tRNA(Lys) + 6 tRNA(Met) + 5 tRNA(Phe) + 6 tRNA(Pro) + 9 tRNA(Ser) + 7 tRNA(Thr) + 8 tRNA(Tyr) + 16 tRNA(Val) + YPL079W_peptide  (cytoplasm)

21233. r_YPL081W_peptide_translation
   794 H2O + 397 ATP + 397 GTP + 21 Ala-tRNA(Ala) + 23 Arg-tRNA(Arg) + 4 Asn-tRNA(Asn) + 12 Asp-tRNA(Asp) + 5 Gln-tRNA(Gln) + 16 Glu-tRNA(Glu) + 10 Gly-tRNA(Gly) + 4 His-tRNA(His) + 9 Ile-tRNA(Ile) + 20 Leu-tRNA(Leu) + 18 Lys-tRNA(Lys) + 3 Met-tRNA(Met) + 7 Phe-tRNA(Phe) + 9 Pro-tRNA(Pro) + 12 Ser-tRNA(Ser) + 7 Thr-tRNA(Thr) + 6 Tyr-tRNA(Tyr) + 12 Val-tRNA(Val) => 794 H+ + 794 phosphate + 397 ADP + 397 GDP + 21 tRNA(Ala) + 23 tRNA(Arg) + 4 tRNA(Asn) + 12 tRNA(Asp) + 5 tRNA(Gln) + 16 tRNA(Glu) + 10 tRNA(Gly) + 4 tRNA(His) + 9 tRNA(Ile) + 20 tRNA(Leu) + 18 tRNA(Lys) + 3 tRNA(Met) + 7 tRNA(Phe) + 9 tRNA(Pro) + 12 tRNA(Ser) + 7 tRNA(Thr) + 6 tRNA(Tyr) + 12 tRNA(Val) + YPL081W_peptide  (cytoplasm)

21234. r_YPL090C_peptide_translation
   950 H2O + 475 ATP + 475 GTP + 18 Ala-tRNA(Ala) + 28 Arg-tRNA(Arg) + 7 Asn-tRNA(Asn) + 12 Asp-tRNA(Asp) + Cys-tRNA(Cys) + 12 Gln-tRNA(Gln) + 17 Glu-tRNA(Glu) + 17 Gly-tRNA(Gly) + 2 His-tRNA(His) + 12 Ile-tRNA(Ile) + 20 Leu-tRNA(Leu) + 28 Lys-tRNA(Lys) + 3 Met-tRNA(Met) + 9 Phe-tRNA(Phe) + 9 Pro-tRNA(Pro) + 9 Ser-tRNA(Ser) + 10 Thr-tRNA(Thr) + 5 Tyr-tRNA(Tyr) + 18 Val-tRNA(Val) => 950 H+ + 950 phosphate + 475 ADP + 475 GDP + 18 tRNA(Ala) + 28 tRNA(Arg) + 7 tRNA(Asn) + 12 tRNA(Asp) + tRNA(Cys) + 12 tRNA(Gln) + 17 tRNA(Glu) + 17 tRNA(Gly) + 2 tRNA(His) + 12 tRNA(Ile) + 20 tRNA(Leu) + 28 tRNA(Lys) + 3 tRNA(Met) + 9 tRNA(Phe) + 9 tRNA(Pro) + 9 tRNA(Ser) + 10 tRNA(Thr) + 5 tRNA(Tyr) + 18 tRNA(Val) + YPL090C_peptide  (cytoplasm)

21235. r_YPL093W_peptide_translation
   2594 H2O + 1297 ATP + 1297 GTP + 44 Ala-tRNA(Ala) + 50 Arg-tRNA(Arg) + 34 Asn-tRNA(Asn) + 47 Asp-tRNA(Asp) + 7 Cys-tRNA(Cys) + 25 Gln-tRNA(Gln) + 51 Glu-tRNA(Glu) + 30 Gly-tRNA(Gly) + 13 His-tRNA(His) + 38 Ile-tRNA(Ile) + 57 Leu-tRNA(Leu) + 58 Lys-tRNA(Lys) + 20 Met-tRNA(Met) + 25 Phe-tRNA(Phe) + 24 Pro-tRNA(Pro) + 37 Ser-tRNA(Ser) + 26 Thr-tRNA(Thr) + 3 Trp-tRNA(Trp) + 19 Tyr-tRNA(Tyr) + 40 Val-tRNA(Val) => 2594 H+ + 2594 phosphate + 1297 ADP + 1297 GDP + 44 tRNA(Ala) + 50 tRNA(Arg) + 34 tRNA(Asn) + 47 tRNA(Asp) + 7 tRNA(Cys) + 25 tRNA(Gln) + 51 tRNA(Glu) + 30 tRNA(Gly) + 13 tRNA(His) + 38 tRNA(Ile) + 57 tRNA(Leu) + 58 tRNA(Lys) + 20 tRNA(Met) + 25 tRNA(Phe) + 24 tRNA(Pro) + 37 tRNA(Ser) + 26 tRNA(Thr) + 3 tRNA(Trp) + 19 tRNA(Tyr) + 40 tRNA(Val) + YPL093W_peptide  (cytoplasm)

21236. r_YPL126W_peptide_translation
   3590 H2O + 1795 ATP + 1795 GTP + 27 Ala-tRNA(Ala) + 21 Arg-tRNA(Arg) + 85 Asn-tRNA(Asn) + 58 Asp-tRNA(Asp) + 6 Cys-tRNA(Cys) + 45 Gln-tRNA(Gln) + 38 Glu-tRNA(Glu) + 43 Gly-tRNA(Gly) + 24 His-tRNA(His) + 70 Ile-tRNA(Ile) + 95 Leu-tRNA(Leu) + 60 Lys-tRNA(Lys) + 15 Met-tRNA(Met) + 45 Phe-tRNA(Phe) + 23 Pro-tRNA(Pro) + 94 Ser-tRNA(Ser) + 59 Thr-tRNA(Thr) + 12 Trp-tRNA(Trp) + 24 Tyr-tRNA(Tyr) + 53 Val-tRNA(Val) => 3590 H+ + 3590 phosphate + 1795 ADP + 1795 GDP + 27 tRNA(Ala) + 21 tRNA(Arg) + 85 tRNA(Asn) + 58 tRNA(Asp) + 6 tRNA(Cys) + 45 tRNA(Gln) + 38 tRNA(Glu) + 43 tRNA(Gly) + 24 tRNA(His) + 70 tRNA(Ile) + 95 tRNA(Leu) + 60 tRNA(Lys) + 15 tRNA(Met) + 45 tRNA(Phe) + 23 tRNA(Pro) + 94 tRNA(Ser) + 59 tRNA(Thr) + 12 tRNA(Trp) + 24 tRNA(Tyr) + 53 tRNA(Val) + YPL126W_peptide  (cytoplasm)